One subsystem of AGORA2 Staphylococcus aureus HI168, a genome-scale metabolic model of Staphylococcus aureus HI168, version 2.01: 6 reactions and 8 genes.

- Acetyl-CoA + L-glutamate -> N-acetyl-L-glutamate(2-) + Coenzyme A + proton in the cytosol. N-acetylglutamate synthase (EC 2.3.1.1), encoded by 1157001.3.745_19_1.peg or 1157001.3.745_19_1.peg.
- N(2)-acetyl-L-ornithine + Water <-> Acetate + Ornithine in the cytosol. Acetylornithine deacetylase, reversible (EC 3.5.1.14, 3.5.1.16), encoded by 1157001.3.1424.peg or 1157001.3.747_8.peg.
- Carbamoyl phosphate + Ornithine <-> L-citrulline + proton + hydrogenphosphate in the cytosol. ornithine carbamoyltransferase (EC 2.1.3.3), encoded by 1157001.3.1631_21.peg or 1157001.3.472_21.peg or 1157001.3.619_21.peg.
- 2-acetamido-5-oxopentanoate + Nicotinamide adenine dinucleotide phosphate + hydrogenphosphate <-> N-acetyl-L-gamma-glutamyl phosphate(3-) + proton + Nicotinamide adenine dinucleotide phosphate - reduced in the cytosol. N-acetyl-g-glutamyl-phosphate reductase (EC 1.2.1.38), encoded by 1157001.3.744.peg.
- L-arginine + Water -> Ornithine + Urea in the cytosol. Arginase (EC 3.5.3.1), encoded by SW7_RS17950.
- S-Adenosylmethioninamine + Putrescine -> 5-Methylthioadenosine + proton + Spermidine in the cytosol. Spermidine Synthase (EC 2.5.1.16), no gene assigned.

Genes: 1157001.3.745_19_1.peg, 1157001.3.1424.peg, 1157001.3.747_8.peg, 1157001.3.744.peg, SW7_RS17950, 1157001.3.1631_21.peg, 1157001.3.472_21.peg, 1157001.3.619_21.peg

Subsystem: Urea cycle